One subsystem of Path2Models BMID000000142673, a genome-scale metabolic model of Listeria monocytogenes Finland 1998: 19 reactions and 12 genes.
The model assigns no subsystems; reactions are grouped by the KEGG pathway of their KEGG reaction, so a group may be only a fragment of its pathway. Arrows are two-way because the pipeline did not curate directions.

- H(+) + CoA + (3S)-3-hydroxy-3-methylglutaryl-CoA(5-) <=> acetoacetyl-CoA(4-) + H2O + acetyl-CoA(4-) in the intracellular. acetyl-CoA:acetoacetyl-CoA C-acetyltransferase (thioester-hydrolysing, carboxymethyl-forming) (EC 2.3.3.10, 4.1.3.5), encoded by LMLG_1710. KEGG R01978.
- CoA + acetoacetyl-CoA(4-) <=> 2 acetyl-CoA(4-) in the intracellular. Acetyl-CoA:acetyl-CoA C-acetyltransferase (EC 2.3.1.16, 2.3.1.9), encoded by LMLG_1711. KEGG R00238.
- 2 H(+) + 3-methyl-2-oxobutanoate + Thiamine diphosphate <=> CO(2) + 2-Methyl-1-hydroxypropyl-TPP in the intracellular. R07599 (EC 1.2.4.4), encoded by LMLG_1958 or LMLG_2976. KEGG R07599.
- H(+) + [Dihydrolipoyllysine-residue (2-methylpropanoyl)transferase] S-(2-methylpropanoyl)dihydrolipoyllysine + Thiamine diphosphate <=> 2-Methyl-1-hydroxypropyl-TPP + Enzyme N6-(lipoyl)lysine in the intracellular. R07600 (EC 1.2.4.4), encoded by LMLG_1958 or LMLG_2976. KEGG R07600.
- H(+) + NADH(2-) + Enzyme N6-(lipoyl)lysine <=> dihydrolipoylprotein + NAD(+) in the intracellular. enzyme N6-(dihydrolipoyl)lysine:NAD+ oxidoreductase (EC 1.8.1.4), encoded by LMLG_2332 or LMLG_2975 or LMLG_1958 or LMLG_1961 or LMLG_2976 or LMLG_2335 or LMLG_2336 or LMLG_2963. KEGG R07618.
- dihydrolipoylprotein + 2-methylbutanoyl-CoA <=> CoA + [Dihydrolipoyllysine-residue (2-methylpropanoyl)transferase] S-(2-methylbutanoyl)dihydrolipoyllysine in the intracellular. (S)-2-methylbutanoyl-CoA:enzyme N6-(dihydrolipoyl)lysine S-(2-methylbutanoyl)transferase (EC 2.3.1.168), encoded by LMLG_1961 or LMLG_1958 or LMLG_2332 or LMLG_2975 or LMLG_2976. KEGG R03174.
- H(+) + [Dihydrolipoyllysine-residue (2-methylpropanoyl)transferase] S-(2-methylbutanoyl)dihydrolipoyllysine + Thiamine diphosphate <=> 2-Methyl-1-hydroxybutyl-TPP + Enzyme N6-(lipoyl)lysine in the intracellular. R07604 (EC 1.2.4.4), encoded by LMLG_1958 or LMLG_2976 or LMLG_1961 or LMLG_2332 or LMLG_2975. KEGG R07604.
- 2 H(+) + (S)-3-methyl-2-oxovalerate + Thiamine diphosphate <=> CO(2) + 2-Methyl-1-hydroxybutyl-TPP in the intracellular. R07603 (EC 1.2.4.4), encoded by LMLG_1958 or LMLG_2976 or LMLG_1961 or LMLG_2332 or LMLG_2975. KEGG R07603.
- CoA + NAD(+) + (S)-methylmalonate semialdehyde <=> NADH(2-) + CO(2) + propionyl-CoA(4-) in the intracellular. (S)-Methylmalonate semialdehyde:NAD+ oxidoreductase (CoA-propanoylating) (EC 1.2.1.27), encoded by LMLG_2606. KEGG R00935.
- 2 H(+) + 4-methyl-2-oxopentanoate + Thiamine diphosphate <=> CO(2) + 3-Methyl-1-hydroxybutyl-TPP in the intracellular. R07601 (EC 1.2.4.4), encoded by LMLG_1958 or LMLG_2976. KEGG R07601.
- H(+) + [Dihydrolipoyllysine-residue (2-methylpropanoyl)transferase] S-(3-methylbutanoyl)dihydrolipoyllysine + Thiamine diphosphate <=> 3-Methyl-1-hydroxybutyl-TPP + Enzyme N6-(lipoyl)lysine in the intracellular. R07602 (EC 1.2.4.4), encoded by LMLG_1958 or LMLG_2976. KEGG R07602.
- H(+) + NADH(2-) + NH4(+) + 4-methyl-2-oxopentanoate <=> L-leucine zwitterion + H2O + NAD(+) in the intracellular. L-leucine:NAD+ oxidoreductase (deaminating) (EC 1.4.1.9), encoded by LMLG_2703. KEGG R01088.
- 4-methyl-2-oxopentanoate + L-glutamate <=> L-leucine zwitterion + 2-oxoglutarate in the intracellular. L-Leucine:2-oxoglutarate aminotransferase (EC 2.6.1.42, 2.6.1.6, 2.6.1.67), encoded by LMLG_2703. KEGG R01090.
- 3-methyl-2-oxobutanoate + L-glutamate <=> L-valine zwitterion + 2-oxoglutarate in the intracellular. L-Valine:2-oxoglutarate aminotransferase (EC 2.6.1.42, 2.6.1.6), encoded by LMLG_2703. KEGG R01214.
- 2-oxoglutarate + L-isoleucine zwitterion <=> (S)-3-methyl-2-oxovalerate + L-glutamate in the intracellular. L-Isoleucine:2-oxoglutarate aminotransferase (EC 2.6.1.42, 2.6.1.67), encoded by LMLG_2703. KEGG R02199.
- H2O + L-isoleucine zwitterion + dioxygen <=> NH4(+) + hydrogen peroxide + (S)-3-methyl-2-oxovalerate in the intracellular. L-Isoleucine:oxygen oxidoreductase (deaminating) (EC 1.4.3.2), encoded by LMLG_2703. KEGG R02197.
- H(+) + NADH(2-) + NH4(+) + 3-methyl-2-oxobutanoate <=> L-valine zwitterion + H2O + NAD(+) in the intracellular. L-Valine:NAD+ oxidoreductase(deaminating) (EC 1.4.1.23, 1.4.1.9), encoded by LMLG_2703. KEGG R01434.
- dihydrolipoylprotein + isobutyryl-CoA <=> CoA + [Dihydrolipoyllysine-residue (2-methylpropanoyl)transferase] S-(2-methylpropanoyl)dihydrolipoyllysine in the intracellular. 2-methylpropanoyl-CoA:enzyme N6-(dihydrolipoyl)lysine S-(2-methylpropanoyl)transferase (EC 2.3.1.168), encoded by LMLG_1961. KEGG R02662.
- dihydrolipoylprotein + isovaleryl-CoA <=> CoA + [Dihydrolipoyllysine-residue (2-methylpropanoyl)transferase] S-(3-methylbutanoyl)dihydrolipoyllysine in the intracellular. 3-methylbutanoyl-CoA:enzyme N6-(dihydrolipoyl)lysine S-(3-methylbutanoyl)transferase (EC 2.3.1.168), encoded by LMLG_1961. KEGG R04097.

Subsystem: Valine, leucine and isoleucine degradation